streptorubin B biosynthesis in an organism or community that the file does not name
Subsystem of filtered-Reactions.tbl (DriesClose/Validation-PaRMMoSaHN), a genome-scale metabolic model of an organism or community that the file does not name. It holds 47 reactions and 6 genes.

reaction | equation | compartment | EC | gene rule | PMID
Dodecanoyl-[acyl-carrier protein]:malonyl-CoA C-acyltransferase(decarboxylating, oxoacyl- and enoyl-reducing) | H+ + NADH + (2E)-Dodecenoyl-[acp] => NAD + Dodecanoyl-ACP | cytosol | 1.3.1.9 | MAHDIM_03195 or MAHDIM_04390 | -
dodecanoyl-[acyl-carrier-protein]:malonyl-[acyl-carrier-protein] C-acyltransferase (decarboxylating) | H+ + Dodecanoyl-ACP + Malonyl-acyl-carrierprotein- => CO2 + 3-oxotetradecanoyl-acp + ACP | cytosol | 2.3.1.180 | MAHDIM_04390 or MAHDIM_04605 or MAHDIM_04625 | -
acetyl-CoA:[acyl-carrier-protein] S-acetyltransferase | Acetyl-CoA + ACP <=> CoA + Acetyl-ACP | cytosol | 2.3.1.180 | MAHDIM_04390 or MAHDIM_04605 | -
Acyl-[acyl-carrier-protein]:malonyl-[acyl-carrier-protein] C-acyltransferase (decarboxylating) | H+ + Malonyl-acyl-carrierprotein- + Acetyl-ACP => CO2 + Acetoacetyl-ACP + ACP | cytosol | 2.3.1.180 | MAHDIM_04390 or MAHDIM_04605 or MAHDIM_04625 | -
(3R)-3-Hydroxybutanoyl-[acyl-carrier-protein] hydro-lyase | (R)-3-Hydroxybutanoyl-[acyl-carrier protein] => H2O + But-2-enoyl-[acyl-carrier protein] | cytosol | 4.2.1.59, 4.2.1.58, 4.2.1.60, 4.2.1.61 | MAHDIM_03190 or MAHDIM_04635 | -
Butyryl-[acyl-carrier protein]:malonyl-CoA C-acyltransferase(decarboxylating, oxoacyl- and enoyl-reducing) | H+ + NADH + But-2-enoyl-[acyl-carrier protein] => NAD + Butyryl-ACP | cytosol | 1.3.1.9 | MAHDIM_03195 or MAHDIM_04390 | -
butyryl-[acyl-carrier protein]:malonyl-[acyl-carrier-protein] C-acyltransferase (decarboxylating) | H+ + Butyryl-ACP + Malonyl-acyl-carrierprotein- => CO2 + 3-Oxohexanoyl-[acp] + ACP | cytosol | 2.3.1.180 | MAHDIM_04390 or MAHDIM_04605 or MAHDIM_04625 | -
3-hydroxyacyl-[acyl-carrier-protein] dehydratase (n-C4:0) | (R)-3-Hydroxyacyl-[acyl-carrier protein] <=> H2O + But-2-enoyl-[acyl-carrier protein] | cytosol | 4.2.1.59, 4.2.1.58, 4.2.1.60, 4.2.1.61 | MAHDIM_03190 or MAHDIM_04635 | -
(3R)-3-Hydroxybutanoyl-[acyl-carrier-protein] hydro-lyase | D-3-Hydroxyhexanoyl-[acp] <=> H2O + (2E)-Hexenoyl-[acp] | cytosol | 4.2.1.59, 4.2.1.58, 4.2.1.60, 4.2.1.61 | MAHDIM_03190 or MAHDIM_04390 or MAHDIM_04635 | -
Hexanoyl-[acyl-carrier protein]:malonyl-CoA C-acyltransferase(decarboxylating, oxoacyl- and enoyl-reducing) | H+ + NADH + (2E)-Hexenoyl-[acp] => NAD + Hexanoyl-ACP | cytosol | 1.3.1.9 | MAHDIM_03195 or MAHDIM_04390 | -
hexanoyl-[acyl-carrier protein]:malonyl-[acyl-carrier-protein] C-acyltransferase (decarboxylating) | H+ + Hexanoyl-ACP + Malonyl-acyl-carrierprotein- => CO2 + 3-oxooctanoyl-acp + ACP | cytosol | 2.3.1.180 | MAHDIM_04390 or MAHDIM_04605 or MAHDIM_04625 | -
(3R)-3-Hydroxypalmitoyl-[acyl-carrier-protein] hydro-lyase | R-3-hydroxypalmitoyl-acyl-carrierprotein- <=> H2O + (2E)-Hexadecenoyl-[acp] | cytosol | 4.2.1.59, 4.2.1.58, 4.2.1.60, 4.2.1.61 | MAHDIM_03190 or MAHDIM_04390 or MAHDIM_04635 | -
Hexadecanoyl-[acyl-carrier protein]:malonyl-CoA C-acyltransferase(decarboxylating, oxoacyl- and enoyl-reducing) | H+ + NADH + (2E)-Hexadecenoyl-[acp] => NAD + hexadecanoyl-acp | cytosol | 1.3.1.9 | MAHDIM_03195 or MAHDIM_04390 | -
trans hexadecenoyl-[acp] reductase | H+ + NADH + (2E)-Hexadecenoyl-[acp] => NAD + Palmitoyl-ACP | cytosol | 1.3.1.9 | MAHDIM_03195 | -
3-oxoacyl-[acyl-carrier-protein] synthase (n-C18:0) | H+ + Malonyl-acyl-carrierprotein- + Palmitoyl-ACP => CO2 + ACP + 3-Oxooctadecanoyl-[acyl-carrier protein] | cytosol | 2.3.1.179, 2.3.1.41 | MAHDIM_04625 | -
(3R)-3-Hydroxybutanoyl-[acyl-carrier-protein] hydro-lyase | (R)-3-Hydroxydecanoyl-[acyl-carrier protein] <=> H2O + (2E)-Decenoyl-[acp] | cytosol | 4.2.1.59, 4.2.1.58, 4.2.1.60, 4.2.1.61 | MAHDIM_03190 or MAHDIM_04390 or MAHDIM_04635 | -
Decanoyl-[acyl-carrier protein]:malonyl-CoA C-acyltransferase(decarboxylating, oxoacyl- and enoyl-reducing) | H+ + NADH + (2E)-Decenoyl-[acp] => NAD + Decanoyl-ACP | cytosol | 1.3.1.9 | MAHDIM_03195 or MAHDIM_04390 | -
Decanoyl-[acyl-carrier protein]:malonyl-[acyl-carrier-protein] C-acyltransferase (decarboxylating) | H+ + Decanoyl-ACP + Malonyl-acyl-carrierprotein- => CO2 + 3-oxododecanoyl-acp + ACP | cytosol | 2.3.1.180 | MAHDIM_04390 or MAHDIM_04605 or MAHDIM_04625 | -
(3R)-3-Hydroxybutanoyl-[acyl-carrier-protein] hydro-lyase | (R)-3-Hydroxyoctanoyl-[acyl-carrier protein] => H2O + (2E)-Octenoyl-[acp] | cytosol | 4.2.1.59, 4.2.1.58, 4.2.1.60, 4.2.1.61 | MAHDIM_03190 or MAHDIM_04390 or MAHDIM_04635 | -
Octanoyl-[acyl-carrier protein]:malonyl-CoA C-acyltransferase(decarboxylating, oxoacyl- and enoyl-reducing) | H+ + NADH + (2E)-Octenoyl-[acp] => NAD + Octanoyl-ACP | cytosol | 1.3.1.9 | MAHDIM_03195 or MAHDIM_04390 | -
Octanoyl-[acyl-carrier protein]:malonyl-[acyl-carrier-protein] C-acyltransferase (decarboxylating) | H+ + Octanoyl-ACP + Malonyl-acyl-carrierprotein- => CO2 + 3-oxodecanoyl-acp + ACP | cytosol | 2.3.1.180 | MAHDIM_04390 or MAHDIM_04605 or MAHDIM_04625 | -
(3R)-3-Hydroxypalmitoyl-[acyl-carrier-protein] hydro-lyase | HMA <=> H2O + (2E)-Tetradecenoyl-[acp] | cytosol | 4.2.1.59, 4.2.1.58, 4.2.1.60, 4.2.1.61 | MAHDIM_03190 or MAHDIM_04390 or MAHDIM_04635 | -
Tetradecanoyl-[acyl-carrier protein]:malonyl-CoA C-acyltransferase(decarboxylating, oxoacyl- and enoyl-reducing) | H+ + NADH + (2E)-Tetradecenoyl-[acp] => NAD + Myristoyl-ACP | cytosol | 1.3.1.9 | MAHDIM_03195 or MAHDIM_04390 | -
Tetradecanoyl-[acyl-carrier protein]:malonyl-[acyl-carrier-protein] C-acyltransferase (decarboxylating) | H+ + Myristoyl-ACP + Malonyl-acyl-carrierprotein- => CO2 + 3-oxohexadecanoyl-acp + ACP | cytosol | 2.3.1.180 | MAHDIM_04390 or MAHDIM_04605 or MAHDIM_04625 | -
acyl-[acyl-carrier-protein]:NAD+ oxidoreductase | H+ + NADH + trans-2,3-Dehydroacyl-[acyl-carrier protein] => NAD + Acyl-[acyl-carrier protein] | cytosol | 1.3.1.9 | MAHDIM_03195 | -
(3R)-3-Hydroxypalmitoyl-[acyl-carrier protein] hydro-lyase | R-3-hydroxypalmitoyl-acyl-carrierprotein- <=> H2O + 2-Hexadecenoyl-[acyl-carrier protein] | cytosol | 4.2.1.59, 4.2.1.58, 4.2.1.60, 4.2.1.61 | MAHDIM_03190 or MAHDIM_04635 | -
rxn07579 | H+ + NADH + (2E)-Octadecenoyl-[acp] => NAD + Stearoyl-[acyl-carrier protein] | cytosol | 1.3.1.9 | MAHDIM_03195 | -
3-hydroxyacyl-[acyl-carrier-protein] dehydratase (n-C12:1) | (R)-3-hydroxy-cis-dodec-5-enoyl-[acyl-carrier protein] => H2O + trans-3-cis-5-dodecenoyl-[acyl-carrier protein] | cytosol | 4.2.1.59, 4.2.1.58, 4.2.1.60, 4.2.1.61 | MAHDIM_03190 or MAHDIM_04635 | -
enoyl-[acyl-carrier-protein] reductase (NADH) (n-C12:1) | H+ + NADH + trans-3-cis-5-dodecenoyl-[acyl-carrier protein] <=> NAD + cis-dodec-5-enoyl-[acyl-carrier protein] | cytosol | 1.3.1.9 | MAHDIM_03195 | -
3-oxoacyl-[acyl-carrier-protein] synthase (n-C14:1) | H+ + Malonyl-acyl-carrierprotein- + cis-dodec-5-enoyl-[acyl-carrier protein] => CO2 + ACP + 3-oxo-cis-myristol-7-eoyl-[acyl-carrier protein] | cytosol | 2.3.1.179, 2.3.1.41 | MAHDIM_04625 | -
3-hydroxyacyl-[acyl-carrier-protein] dehydratase (n-C14:1) | (R)-3-hydroxy-cis-myristol-7-eoyl-[acyl-carrier protein] => H2O + trans-3-cis-7-myristoleoyl-[acyl-carrier protein] | cytosol | 4.2.1.59, 4.2.1.58, 4.2.1.60, 4.2.1.61 | MAHDIM_03190 or MAHDIM_04635 | -
enoyl-[acyl-carrier-protein] reductase (NADH) (n-C14:1) | H+ + NADH + trans-3-cis-7-myristoleoyl-[acyl-carrier protein] <=> NAD + Tetradecenoyl-ACP | cytosol | 1.3.1.9 | MAHDIM_03195 | -
3-oxoacyl-[acyl-carrier-protein] synthase (n-C16:1) | H+ + Malonyl-acyl-carrierprotein- + Tetradecenoyl-ACP => CO2 + ACP + 3-oxo-cis-palm-9-eoyl-[acyl-carrier protein] | cytosol | 2.3.1.179, 2.3.1.41 | MAHDIM_04625 | -
3-hydroxyacyl-[acyl-carrier-protein] dehydratase (n-C16:1) | (R)-3-hydroxy-cis-palm-9-eoyl-[acyl-carrier protein] => H2O + trans-3-cis-9-palmitoleoyl-[acyl-carrier protein] | cytosol | 4.2.1.59, 4.2.1.58, 4.2.1.60, 4.2.1.61 | MAHDIM_03190 or MAHDIM_04635 | -
enoyl-[acyl-carrier-protein] reductase (NADH) (n-C16:1) | H+ + NADH + trans-3-cis-9-palmitoleoyl-[acyl-carrier protein] <=> NAD + Hexadecenoyl-ACP | cytosol | 1.3.1.9 | MAHDIM_03195 | -
3-oxoacyl-[acyl-carrier-protein] synthase (n-C18:1) | H+ + Malonyl-acyl-carrierprotein- + Hexadecenoyl-ACP => CO2 + ACP + 3-oxo-cis-vacc-11-enoyl-[acyl-carrier protein] | cytosol | 2.3.1.179, 2.3.1.41 | MAHDIM_04625 | -
3-hydroxyacyl-[acyl-carrier-protein] dehydratase (n-C18:0) | R-3-Hydroxyoctadecanoyl-acyl-carrierprotein- => H2O + trans-octadec-2-enoyl-[acyl-carrier protein] | cytosol | 4.2.1.59, 4.2.1.58, 4.2.1.60, 4.2.1.61 | MAHDIM_03190 or MAHDIM_04635 | -
3-hydroxyacyl-[acyl-carrier-protein] dehydratase (n-C18:1) | (R)-3-hydroxy-cis-vacc-11-enoyl-[acyl-carrier protein] => H2O + trans-3-cis-11-vacceoyl-[acyl-carrier protein] | cytosol | 4.2.1.59, 4.2.1.58, 4.2.1.60, 4.2.1.61 | MAHDIM_03190 or MAHDIM_04635 | -
enoyl-[acyl-carrier-protein] reductase (NADH) (n-C18:1) | H+ + NADH + trans-3-cis-11-vacceoyl-[acyl-carrier protein] <=> NAD + Octadecenoyl-ACP | cytosol | 1.3.1.9 | MAHDIM_03195 | -
3-oxoacyl-[acyl-carrier-protein] synthase (n-C12:1) | H+ + Malonyl-acyl-carrierprotein- + cis-dec-3-enoyl-[acyl-carrier protein] => CO2 + ACP + 3-oxo-cis-dodec-5-enoyl-[acyl-carrier protein] | cytosol | 2.3.1.179, 2.3.1.41 | MAHDIM_04625 | -
beta-ketoacyl-ACP synthase (2) | H+ + Acetyl-CoA + Malonyl-acyl-carrierprotein- => CO2 + CoA + Acetoacetyl-ACP | cytosol | 2.3.1.180 | MAHDIM_04605 | -
b-ketoacyl synthetase (Iso-C14:0) | 12 H+ + 8 NADPH + 4 Malonyl-acyl-carrierprotein- + Iso-C6:0 ACP => 4 H2O + 4 CO2 + 8 NADP + 4 ACP + Iso-C14:0 ACP | cytosol | 2.3.1.179, 2.3.1.41 | MAHDIM_04625 | -
b-ketoacyl synthetase (Iso-C15:0) | 12 H+ + 8 NADPH + 4 Malonyl-acyl-carrierprotein- + Iso-C7:0 ACP => 4 H2O + 4 CO2 + 8 NADP + 4 ACP + iso-C15:0 ACP | cytosol | 2.3.1.179, 2.3.1.41 | MAHDIM_04625 | -
b-ketoacyl synthetase (C15:0) | 15 H+ + 10 NADPH + 5 Malonyl-acyl-carrierprotein- + Fatty Acid (n-C5:0 ACP) => 5 H2O + 5 CO2 + 10 NADP + 5 ACP + pentadecanoyl-ACP (n-C15:0ACP) | cytosol | 2.3.1.179, 2.3.1.41 | MAHDIM_04625 | -
b-ketoacyl synthetase (Iso-C16:0) | 15 H+ + 10 NADPH + 5 Malonyl-acyl-carrierprotein- + Iso-C6:0 ACP => 5 H2O + 5 CO2 + 10 NADP + 5 ACP + Iso-C16:0 ACP | cytosol | 2.3.1.179, 2.3.1.41 | MAHDIM_04625 | -
b-ketoacyl synthetase (C17:0) | 18 H+ + 12 NADPH + 6 Malonyl-acyl-carrierprotein- + Fatty Acid (n-C5:0 ACP) => 6 H2O + 6 CO2 + 12 NADP + 6 ACP + heptadecanoyl-ACP (n-C17:0ACP) | cytosol | 2.3.1.179, 2.3.1.41 | MAHDIM_04625 | -
MALONYL-ACPDECARBOX-RXN | H+ + Malonyl-acyl-carrierprotein- => CO2 + Acetyl-ACP | cytosol | 2.3.1.179, 2.3.1.41 | MAHDIM_04625 | -